Ubiquinone and other terpenoid-quinone biosynthesis in Lactococcus lactis subsp. cremoris (strain SK11)
Subsystem of Path2Models BMID000000141638, a genome-scale metabolic model of Lactococcus lactis subsp. cremoris (strain SK11). It holds 11 reactions and 8 genes.
The model assigns no subsystems; reactions are grouped by the KEGG pathway of their KEGG reaction, so a group may be only a fragment of its pathway. Arrows are two-way because the pipeline did not curate directions.

1. 4-(2-carboxyphenyl)-4-oxobutanoyl-CoA dehydratase (cyclizing) (MNXR32993_i), EC 4.1.3.36
   H2O + 1,4-dihydroxy-2-naphthoyl-CoA(4-) <=> H(+) + 4-(2'-carboxyphenyl)-4-oxobutyryl-CoA  (intracellular)
   Genes: LACR_0771
   KEGG R07263

2. O-Succinylbenzoate:CoA ligase (AMP-forming) (MNXR33936_i), EC 6.2.1.26
   diphosphate(3-) + AMP + 4-(2'-carboxyphenyl)-4-oxobutyryl-CoA <=> CoA + 2-succinatobenzoate + ATP  (intracellular)
   Genes: LACR_0770
   KEGG R04030

3. (1R,6R)-6-hydroxy-2-succinylcyclohexa-2,4-diene-1-carboxylate hydrolyase (2-succinylbenzoate-forming) (MNXR4945_i), EC 4.2.1.113
   2-succinatobenzoate + H2O <=> (1R,6R)-2-(3-carboxylatopropanoyl)-6-hydroxycyclohexa-2,4-diene-1-carboxylate  (intracellular)
   Genes: LACR_0769
   KEGG R04031

4. 2-succinyl-6-hydroxy-2,4-cyclohexadiene-1-carboxylate synthase (MNXR57288_i), EC 4.2.99.20
   (1R,6R)-2-(3-carboxylatopropanoyl)-6-hydroxycyclohexa-2,4-diene-1-carboxylate + pyruvate <=> 2-succinyl-5-enolpyruvyl-6-hydroxy-3-cyclohexene-1-carboxylate  (intracellular)
   Genes: LACR_0772
   KEGG R08166

5. 2-succinyl-5-enolpyruvyl-6-hydroxy-3-cyclohexene-1-carboxylate synthase (MNXR57284_i), EC 2.2.1.9
   H(+) + 2-oxoglutarate + isochorismate(2-) <=> CO(2) + 2-succinyl-5-enolpyruvyl-6-hydroxy-3-cyclohexene-1-carboxylate  (intracellular)
   Genes: LACR_0773
   KEGG R08165

6. chorismate hydroxymutase (MNXR3070_i), EC 5.4.4.2, 5.4.99.6
   chorismate(2-) <=> isochorismate(2-)  (intracellular)
   Genes: LACR_0774
   KEGG R01717

7. R06859 (MNXR60302_i), EC 2.1.1.163
   H(+) + Phylloquinone + S-adenosyl-L-homocysteine <=> S-adenosyl-L-methionine + demethylphylloquinone  (intracellular)
   Genes: LACR_1836
   KEGG R06859

8. S-adenosyl-L-methione:demethylmenaquinone methyltransferase (MNXR59755_i), EC 2.1.1.163
   H(+) + S-adenosyl-L-homocysteine + Menaquinone <=> S-adenosyl-L-methionine + 2-Demethylmenaquinone  (intracellular)
   Genes: LACR_1836
   KEGG R04993

9. R08774 (MNXR60917_i), EC 2.1.1.201
   S-adenosyl-L-homocysteine + 2-Polyprenyl-3-methyl-6-methoxy-1,4-benzoquinone <=> S-adenosyl-L-methionine + 2-Polyprenyl-6-methoxy-1,4-benzoquinone  (intracellular)
   Genes: LACR_1836
   KEGG R08774

10. methyltransferase (MNXR56039_i), EC 2.1.1.163, 2.1.1.201
   H(+) + S-adenosyl-L-homocysteine + 2-Octaprenyl-3-methyl-6-methoxy-1,4-benzoquinone <=> S-adenosyl-L-methionine + 6-methoxy-2-octaprenyl-1,4-benzoquinone  (intracellular)
   Genes: LACR_1836
   KEGG R04990

11. L-tyrosine:2-oxoglutarate aminotransferase (MNXR32524_i), EC 2.6.1.1, 2.6.1.5, 2.6.1.57, 2.6.1.9
   2-oxoglutarate + L-tyrosine zwitterion <=> 3-(4-hydroxyphenyl)pyruvate + L-glutamate  (intracellular)
   Genes: LACR_1336
   KEGG R00734

Genes: LACR_0772, LACR_0771, LACR_0770, LACR_0769, LACR_0773, LACR_0774, LACR_1836, LACR_1336